One subsystem of KBase model GCF_000284515.1, a genome-scale metabolic model of Halobacillus halophilus DSM 2266: 11 reactions and 10 genes.
The model file names no subsystems; reactions are grouped by the subsystem or pathway that their identifiers have in BiGG, VMH, KEGG or MetaCyc, so a group may be only a fragment of its pathway.

1. (S)-malate:NAD+ oxidoreductase, EC 1.1.1.299, 1.1.1.37
   NAD + L-Malate <=> NADH + Oxaloacetate + H+  (cytosol)
   Genes: HBHAL_RS13485

2. acetyl-CoA:oxaloacetate C-acetyltransferase (thioester-hydrolysing), EC 2.3.3.1, 2.3.3.16, 2.3.3.3
   H2O + Acetyl-CoA + Oxaloacetate => CoA + H+ + Citrate  (cytosol)
   Genes: HBHAL_RS13495

3. citrate hydro-lyase (cis-aconitate-forming), EC 4.2.1.3, 4.2.1.4
   Citrate <=> H2O + cis-Aconitate  (cytosol)
   Genes: HBHAL_RS18520 and HBHAL_RS10485

4. isocitrate hydro-lyase (cis-aconitate-forming), EC 4.2.1.3
   Isocitrate <=> H2O + cis-Aconitate  (cytosol)
   Genes: HBHAL_RS18520 and HBHAL_RS10485

5. Succinate:CoA ligase (ADP-forming), EC 6.2.1.5
   ATP + CoA + Succinate <=> ADP + Phosphate + Succinyl-CoA  (cytosol)
   Genes: HBHAL_RS09900 and HBHAL_RS09905

6. succinyl-CoA:enzyme N6-(dihydrolipoyl)lysine S-succinyltransferase, EC 2.3.1.61
   Succinyl-CoA + Dihydrolipoamide <=> CoA + S-Succinyldihydrolipoamide  (cytosol)
   Genes: HBHAL_RS05515

7. 3-Carboxy-1-hydroxypropyl-ThPP:lipoamde, EC 1.2.4.2
   Lipoamide + 3-Carboxy-1-hydroxypropyl-ThPP <=> TPP + S-Succinyldihydrolipoamide  (cytosol)
   Genes: HBHAL_RS05510

8. 2-Oxoglutarate:Thiamin diphosphate 2-oxidoreductase(decarboxylating, EC 1.2.4.2
   2-Oxoglutarate + TPP + H+ => CO2 + 3-Carboxy-1-hydroxypropyl-ThPP  (cytosol)
   Genes: HBHAL_RS05510

9. (S)-malate hydro-lyase (fumarate-forming), EC 4.2.1.2
   L-Malate <=> H2O + Fumarate  (cytosol)
   Genes: HBHAL_RS05945

10. Isocitrate:NADP+ oxidoreductase (decarboxylating), EC 1.1.1.42
   NADP + Isocitrate <=> NADPH + H+ + Oxalosuccinate  (cytosol)
   Genes: HBHAL_RS13490

11. oxalosuccinate carboxy-lyase (2-oxoglutarate-forming), EC 1.1.1.42, 4.1.1.-
   H+ + Oxalosuccinate => CO2 + 2-Oxoglutarate  (cytosol)
   Genes: HBHAL_RS13490

Subsystem: Citrate cycle (TCA cycle)